KBase model GCF_000178115.2: Pantothenate and CoA biosynthesis
Organism: Ethanoligenens harbinense YUAN-3
12 reactions and 11 genes.
The model file names no subsystems; reactions are grouped by the subsystem or pathway that their identifiers have in BiGG, VMH, KEGG or MetaCyc, so a group may be only a fragment of its pathway.

1. ATP:pantothenate 4'-phosphotransferase (rxn12510_c0), EC 2.7.1.33
   ATP + PAN <-> ADP + H+ + 4-phosphopantothenate  (cytosol)
   Genes: ETHHA_RS11010

2. (R)-4'-Phosphopantothenate:L-cysteine ligase (rxn09177_c0), EC 6.3.2.5
   CTP + L-Cysteine + 4-phosphopantothenate -> PPi + CMP + 2 H+ + (R)-4'-Phosphopantothenoyl-L-cysteine  (cytosol)
   Genes: ETHHA_RS07220

3. N-[(R)-4'-Phosphopantothenoyl]-L-cysteine carboxy-lyase (rxn02341_c0), EC 4.1.1.36
   H+ + (R)-4'-Phosphopantothenoyl-L-cysteine -> CO2 + Phosphopantetheine  (cytosol)
   Genes: ETHHA_RS07220 and ETHHA_RS07215

4. ATP:pantetheine-4'-phosphate adenylyltransferase (rxn02175_c0), EC 2.7.7.3
   ATP + Phosphopantetheine <-> PPi + Dephospho-CoA  (cytosol)
   Genes: ETHHA_RS10340

5. ATP:dephospho-CoA 3'-phosphotransferase (rxn00100_c0), EC 2.7.1.24
   ATP + Dephospho-CoA -> ADP + CoA + H+  (cytosol)
   Genes: ETHHA_RS13695

6. [Acyl-carrier-protein] 4'-pantetheine-phosphohydrolase (rxn06022_c0), EC 3.1.4.14
   H2O + ACP <-> 2 H+ + Phosphopantetheine + apo-ACP  (cytosol)
   Genes: ETHHA_RS02175

7. CoA:apo-[acyl-carrier-protein] pantetheinephosphotransferase (rxn06023_c0), EC 2.7.8.-, 2.7.8.7
   CoA + apo-ACP <-> Adenosine 3-5-bisphosphate + ACP  (cytosol)
   Genes: ETHHA_RS09835

8. (R)-4'-Phosphopantothenate:L-cysteine ligase (rxn12512_c0), EC 6.3.2.5, 6.3.2.51
   ATP + L-Cysteine + 4-phosphopantothenate -> PPi + AMP + 2 H+ + (R)-4'-Phosphopantothenoyl-L-cysteine  (cytosol)
   Genes: ETHHA_RS07220

9. (R)-Pantoate:NADP+ 2-oxidoreductase (rxn01790_c0), EC 1.1.1.169
   NADP + Pantoate <-> NADPH + H+ + 2-Dehydropantoate  (cytosol)
   Genes: ETHHA_RS00950 or ETHHA_RS13220

10. 5,10-Methylenetetrahydrofolate:3-methyl-2-oxobutanoate hydroxymethyltransferase (rxn00912_c0), EC 2.1.2.11
   H2O + 3-Methyl-2-oxobutanoate + 5-10-Methylenetetrahydrofolate <-> Tetrahydrofolate + 2-Dehydropantoate  (cytosol)
   Genes: ETHHA_RS00340

11. 2,3-Dihydroxy-3-methylbutanoate:NADP+ oxidoreductase (isomerizing) (rxn02186_c0), EC 1.1.1.86
   NADPH + H+ + ALCTT <-> NADP + 2,3-Dihydroxy-isovalerate  (cytosol)
   Genes: ETHHA_RS00950

12. 2,3-Dihydroxy-3-methylbutanoate hydro-lyase (rxn00898_c0), EC 4.2.1.9
   2,3-Dihydroxy-isovalerate -> H2O + 3-Methyl-2-oxobutanoate  (cytosol)
   Genes: ETHHA_RS00790